Lactobacillus coryniformis subsp. coryniformis strain CRL 1001 (Tjmoutinho/Lactobacillus): Valine, leucine and isoleucine biosynthesis
Organism: Loigolactobacillus coryniformis
7 reactions and 6 genes.
The model file names no subsystems; reactions are grouped by the subsystem or pathway that their identifiers have in BiGG, VMH, KEGG or MetaCyc, so a group may be only a fragment of its pathway.

1. acetyl-CoA:3-methyl-2-oxobutanoate C-acetyltransferase (thioester-hydrolysing, carboxymethyl-forming), EC 2.3.3.13, 4.1.3.12
   H2O + Acetyl-CoA + 3-Methyl-2-oxobutanoate → CoA + H+ + 2-Isopropylmalate  (cytosol)
   Genes: 115541_._4_._peg_._592

2. 2-Isopropylmalate hydro-lyase, EC 4.2.1.33
   2-Isopropylmalate ⇌ H2O + 2-Isopropylmaleate  (cytosol)
   Genes: 115541_._4_._peg_._589 or 115541_._4_._peg_._590 or (115541_._4_._peg_._589 and 115541_._4_._peg_._590)

3. 3-Isopropylmalate hydro-lyase, EC 4.2.1.33
   3-Isopropylmalate ⇌ H2O + 2-Isopropylmaleate  (cytosol)
   Genes: 115541_._4_._peg_._589 or 115541_._4_._peg_._590 or (115541_._4_._peg_._589 and 115541_._4_._peg_._590)

4. 3-Isopropylmalate:NAD+ oxidoreductase, EC 1.1.1.85
   NAD + 3-Isopropylmalate ⇌ NADH + H+ + 2-isopropyl-3-oxosuccinate  (cytosol)
   Genes: 115541_._4_._peg_._591 or 115541_._4_._peg_._591

5. 2-Oxo-4-methyl-3-carboxypentanoate decarboxylation
   H+ + 2-isopropyl-3-oxosuccinate → CO2 + 4MOP  (cytosol)
   Genes: 115541_._4_._peg_._591

6. (R)-2,3-Dihydroxy-3-methylpentanoate hydro-lyase, EC 4.2.1.9
   2,3-Dihydroxy-3-methylvalerate → H2O + 3MOP  (cytosol)
   Genes: 115541_._4_._peg_._1141 or 115541_._4_._peg_._2692

7. (2R,3S)-3-methylmalate:NAD+ oxidoreductase, EC 1.1.1.85
   NADH + CO2 + 2-Oxobutyrate ⇌ NAD + D-erythro-3-Methylmalate  (cytosol)
   Genes: 115541_._4_._peg_._591

Genes: 115541_._4_._peg_._592, 115541_._4_._peg_._589, 115541_._4_._peg_._590, 115541_._4_._peg_._591, 115541_._4_._peg_._1141, 115541_._4_._peg_._2692